One subsystem of nonGapfilledEcoliModel (Tjmoutinho/CANYUNs), a genome-scale metabolic model of an organism or community that the file does not name: 183 reactions and 185 genes (part 2 of 2).
The model file names no subsystems; reactions are grouped by the subsystem or pathway that their identifiers have in BiGG, VMH, KEGG or MetaCyc, so a group may be only a fragment of its pathway.

77. Molybdopterin synthase sulfurylase
   ATP + H+ + MoaD Protein with carboxylate → MoaD Protein with bound AMP + Diphosphate  (cytosol)
   Genes: fig_511145_12_peg_2912_b2812_VBIEscCol129921_2912_ or fig_511145_12_peg_853_b0826_VBIEscCol129921_0853_

78. Molybdopterin adenylyltransferase, EC 2.7.7.75
   ATP + H+ + Molybdopterin → Adenylated molybdopterin + Diphosphate  (cytosol)
   Genes: fig_511145_12_peg_808_b0782_VBIEscCol129921_0808_ or fig_511145_12_peg_8_b0009_VBIEscCol129921_0008_

79. Bis-molybdenum cofactor synthase
   Molybdenum cofactor + Adenylated molybdopterin → AMP + Bis-molybdenum cofactor + Cu2+  (cytosol)
   Genes: fig_511145_12_peg_854_b0827_VBIEscCol129921_0854_

80. Bis-molybdopterin guanine dinucleotide synthase (single GDP)
   Bis-molybdenum cofactor + GTP + H+ → Bis-molybdopterin mono-guanine dinucleotide + Diphosphate  (cytosol)
   Genes: fig_511145_12_peg_3966_b3857_VBIEscCol129921_3966_ or (fig_511145_12_peg_3965_b3856_VBIEscCol129921_3965_ and fig_511145_12_peg_3966_b3857_VBIEscCol129921_3966_)

81. Bis-molybdopterin guanine dinucleotide synthase
   Bis-molybdopterin mono-guanine dinucleotide + GTP + H+ → Bis-molybdopterin guanine dinucleotide + Diphosphate  (cytosol)
   Genes: fig_511145_12_peg_3966_b3857_VBIEscCol129921_3966_ or (fig_511145_12_peg_3965_b3856_VBIEscCol129921_3965_ and fig_511145_12_peg_3966_b3857_VBIEscCol129921_3966_)

82. Molybdenum cofactor synthase
   2 H+ + Molybdate + Adenylated molybdopterin → AMP + Cu2+ + H2O + Molybdenum cofactor  (cytosol)
   Genes: fig_511145_12_peg_854_b0827_VBIEscCol129921_0854_

83. Gamma-glutamylcysteine synthetase, EC 6.3.2.2
   ATP + L-Cysteine + L-Glutamate → ADP + Gamma-L-Glutamyl-L-cysteine + H+ + Phosphate  (cytosol)
   Genes: fig_511145_12_peg_2782_b2688_VBIEscCol129921_2782_

84. Glutathione synthetase, EC 6.3.2.3
   ATP + Gamma-L-Glutamyl-L-cysteine + Glycine → ADP + Reduced glutathione + H+ + Phosphate  (cytosol)
   Genes: fig_511145_12_peg_3040_b2947_VBIEscCol129921_3040_

85. Formaldehyde glutathione ligase (spontaneous), EC 4.4.1.22
   Formaldehyde + Reduced glutathione ⇌ Hydroxymethylglutathione  (cytosol)
   Genes: none (spontaneous)

86. Formaldehyde dehydrogenase, EC 1.1.1, 1.1.1.284
   Hydroxymethylglutathione + NAD+ ⇌ S-Formylglutathione + H+ + NADH  (cytosol)
   Genes: fig_511145_12_peg_367_b0356_VBIEscCol129921_0367_

87. S-Formylglutathione hydralase, EC 3.1.2.12
   S-Formylglutathione + H2O → Formate + Reduced glutathione + H+  (cytosol)
   Genes: fig_511145_12_peg_2238_b2154_VBIEscCol129921_2238_ or fig_511145_12_peg_366_b0355_VBIEscCol129921_0366_

88. Glutathione oxidoreductase, EC 1.8.1.7
   Oxidized glutathione + H+ + NADPH ⇌ 2 Reduced glutathione + NADP+  (cytosol)
   Genes: fig_511145_12_peg_3602_b3500_VBIEscCol129921_3602_

89. Glutamyl-tRNA synthetase, EC 6.1.1, 6.1.1.17, 6.1.1.24
   ATP + L-Glutamate + TRNA (Glu) → AMP + L-Glutamyl-tRNA(Glu) + Diphosphate  (cytosol)
   Genes: fig_511145_12_peg_149_b0144_VBIEscCol129921_0149_ or fig_511145_12_peg_2495_b2400_VBIEscCol129921_2495_

90. Glutamyl-tRNA reductase, EC 1.2.1.70
   L-Glutamyl-tRNA(Glu) + H+ + NADPH → L-Glutamate 1-semialdehyde + NADP+ + TRNA (Glu)  (cytosol)
   Genes: fig_511145_12_peg_1258_b1210_VBIEscCol129921_1258_

91. Glutamate-1-semialdehyde aminotransferase, EC 5.4.3.8
   L-Glutamate 1-semialdehyde ⇌ 5-Amino-4-oxopentanoate  (cytosol)
   Genes: fig_511145_12_peg_160_b0154_VBIEscCol129921_0160_

92. Porphobilinogen synthase, EC 4.2.1.24
   2 5-Amino-4-oxopentanoate → 2 H2O + H+ + Porphobilinogen  (cytosol)
   Genes: fig_511145_12_peg_380_b0369_VBIEscCol129921_0380_

93. Hydroxymethylbilane synthase, EC 2.5.1.61, 4.3.1.8
   H2O + 4 Porphobilinogen → Hydroxymethylbilane + 4 Ammonium  (cytosol)
   Genes: fig_511145_12_peg_3920_b3805_VBIEscCol129921_3920_

94. Uroporphyrinogen-III synthase, EC 4.2.1.75
   Hydroxymethylbilane → H2O + Uroporphyrinogen III  (cytosol)
   Genes: fig_511145_12_peg_3919_b3804_VBIEscCol129921_3919_

95. Uroporphyrinogen methyltransferase, EC 2.1.1.107
   2 S-Adenosyl-L-methionine + Uroporphyrinogen III → 2 S-Adenosyl-L-homocysteine + Dihydrosirohydrochlorin + H+  (cytosol)
   Genes: fig_511145_12_peg_3462_b3368_VBIEscCol129921_3462_ or fig_511145_12_peg_3918_b3803_VBIEscCol129921_3918_

96. Sirohydrochlorin dehydrogenase (NAD), EC 1.3.1.76
   Dihydrosirohydrochlorin + NAD+ → H+ + NADH + Sirohydrochlorin  (cytosol)
   Genes: fig_511145_12_peg_3462_b3368_VBIEscCol129921_3462_

97. Uroporphyrinogen decarboxylase (uroporphyrinogen III), EC 4.1.1.37
   4 H+ + Uroporphyrinogen III → 4 CO2 + Coproporphyrinogen III  (cytosol)
   Genes: fig_511145_12_peg_4111_b3997_VBIEscCol129921_4111_

98. Coproporphyrinogen oxidase (O2 required), EC 1.3.3.3
   Coproporphyrinogen III + 2 H+ + O2 → 2 CO2 + 2 H2O + Protoporphyrinogen IX  (cytosol)
   Genes: fig_511145_12_peg_2531_b2436_VBIEscCol129921_2531_

99. Protoporphyrinogen oxidase (aerobic), EC 1.3.3.4
   1.5 O2 + Protoporphyrinogen IX → 3 H2O + Protoporphyrin  (cytosol)
   Genes: fig_511145_12_peg_2426_b2330_VBIEscCol129921_2426_ or fig_511145_12_peg_3964_b3850_VBIEscCol129921_3964_

100. Protoporphyrinogen oxidase (anaerobic), EC 1.3.3.4
   3 Fumarate + Protoporphyrinogen IX → Protoporphyrin + 3 Succinate  (cytosol)
   Genes: fig_511145_12_peg_3964_b3850_VBIEscCol129921_3964_

101. Oxygen Independent coproporphyrinogen-III oxidase, EC 1.3.98.3, 1.3.99.22
   2 S-Adenosyl-L-methionine + Coproporphyrinogen III → 2 CO2 + 2 5'-Deoxyadenosine + 2 L-Methionine + Protoporphyrinogen IX  (cytosol)
   Genes: fig_511145_12_peg_3049_b2955_VBIEscCol129921_3049_ or fig_511145_12_peg_3978_b3867_VBIEscCol129921_3978_

102. O-Phospho-4-hydroxy-L-threonine:2-oxoglutarate aminotransferase, EC 2.6.1.52
   L-Glutamate + 2-Oxo-3-hydroxy-4-phosphobutanoate ⇌ 2-Oxoglutarate + O-Phospho-4-hydroxy-L-threonine  (cytosol)
   Genes: fig_511145_12_peg_938_b0907_VBIEscCol129921_0938_

103. 2-succinyl-5-enolpyruvyl-6-hydroxy-3-cyclohexene-1-carboxylate synthase, EC 2.2.1.9
   2-Oxoglutarate + H+ + Isochorismate → 2-succinyl-5-enolpyruvyl-6-hydroxy-3-cyclohexene-1-carboxylate + CO2  (cytosol)
   Genes: fig_511145_12_peg_2357_b2264_VBIEscCol129921_2357_

104. 2-succinyl-6-hydroxy-2,4-cyclohexadiene 1-carboxylate synthase, EC 4.2.99.20
   2-succinyl-5-enolpyruvyl-6-hydroxy-3-cyclohexene-1-carboxylate → 2-Succinyl-6-hydroxy-2,4-cyclohexadiene-1-carboxylate + Pyruvate  (cytosol)
   Genes: fig_511145_12_peg_2356_b2263_VBIEscCol129921_2356_

105. 4-Hydroxy-L-threonine synthase, EC 4.2.3, 4.2.3.1
   H2O + O-Phospho-4-hydroxy-L-threonine → 4-Hydroxy-L-threonine + Phosphate  (cytosol)
   Genes: fig_511145_12_peg_3_b0004_VBIEscCol129921_0003_

106. 4-Hydroxy-L-threonine kinase, EC 2.7.1
   4-Hydroxy-L-threonine + ATP → ADP + H+ + O-Phospho-4-hydroxy-L-threonine  (cytosol)
   Genes: fig_511145_12_peg_2_b0003_VBIEscCol129921_0002_

107. 4-amino-2-methyl-5-phosphomethylpyrimidine synthetase
   5-amino-1-(5-phospho-D-ribosyl)imidazole + H2O → 4-Amino-2-methyl-5-phosphomethylpyrimidine + 2 Formate + 4 H+  (cytosol)
   Genes: fig_511145_12_peg_4108_b3994_VBIEscCol129921_4108_

108. Phosphomethylpyrimidine kinase, EC 2.7.4.7
   4-Amino-2-methyl-5-phosphomethylpyrimidine + ATP → 2-Methyl-4-amino-5-hydroxymethylpyrimidine diphosphate + ADP  (cytosol)
   Genes: fig_511145_12_peg_2180_b2103_VBIEscCol129921_2180_

109. 2-Methyl-4-amino-5-hydroxymethylpyrimidine diphosphatase
   2-Methyl-4-amino-5-hydroxymethylpyrimidine diphosphate + H2O → 4-Amino-2-methyl-5-phosphomethylpyrimidine + H+ + Phosphate  (cytosol)
   Genes: fig_511145_12_peg_1181_b1134_VBIEscCol129921_1181_ or fig_511145_12_peg_464_b0446_VBIEscCol129921_0464_

110. 4-amino-2-methyl-5-phosphomethylpyrimidine synthetase
   5-amino-1-(5-phospho-D-ribosyl)imidazole + H2O + NAD+ → 4-Amino-2-methyl-5-phosphomethylpyrimidine + 2 Formate + 3 H+ + NADH  (cytosol)
   Genes: fig_511145_12_peg_4108_b3994_VBIEscCol129921_4108_

111. Aspartate 1-decarboxylase, EC 4.1.1.11, 4.1.1.15
   L-Aspartate + H+ → Beta-Alanine + CO2  (cytosol)
   Genes: fig_511145_12_peg_134_b0131_VBIEscCol129921_0134_

112. Pantothenate synthase, EC 6.3.2.1
   Beta-Alanine + ATP + (R)-Pantoate → AMP + H+ + (R)-Pantothenate + Diphosphate  (cytosol)
   Genes: fig_511145_12_peg_137_b0133_VBIEscCol129921_0137_

113. Pantothenate kinase, EC 2.7.1.33
   ATP + (R)-Pantothenate → D-4'-Phosphopantothenate + ADP + H+  (cytosol)
   Genes: fig_511145_12_peg_4091_b3974_VBIEscCol129921_4091_

114. Phosphopantothenate-cysteine ligase, EC 6.3.2.5
   D-4'-Phosphopantothenate + CTP + L-Cysteine → N-((R)-4-Phosphopantothenoyl)-L-cysteine + CMP + H+ + Diphosphate  (cytosol)
   Genes: fig_511145_12_peg_3759_b3639_VBIEscCol129921_3759_

115. Phosphopantothenoylcysteine decarboxylase, EC 4.1.1.36
   N-((R)-4-Phosphopantothenoyl)-L-cysteine + H+ → CO2 + Pantetheine 4'-phosphate  (cytosol)
   Genes: fig_511145_12_peg_3759_b3639_VBIEscCol129921_3759_

116. Pantetheine-phosphate adenylyltransferase, EC 2.7.7.3
   ATP + H+ + Pantetheine 4'-phosphate → Dephospho-CoA + Diphosphate  (cytosol)
   Genes: fig_511145_12_peg_3754_b3634_VBIEscCol129921_3754_

117. Dephospho-CoA kinase, EC 2.7.1.24
   ATP + Dephospho-CoA → ADP + CoA + H+  (cytosol)
   Genes: fig_511145_12_peg_106_b0103_VBIEscCol129921_0106_

118. L-aspartate oxidase
   L-Aspartate + Ubiquinone-8 → H+ + Iminoaspartate + Ubiquinol-8  (cytosol)
   Genes: fig_511145_12_peg_2676_b2574_VBIEscCol129921_2676_

119. L-aspartate oxidase, EC 1.5.99
   L-Aspartate + Fumarate → H+ + Iminoaspartate + Succinate  (cytosol)
   Genes: fig_511145_12_peg_2676_b2574_VBIEscCol129921_2676_

120. L-aspartate oxidase, EC 1.4.3.16
   L-Aspartate + O2 → Hydrogen peroxide + H+ + Iminoaspartate  (cytosol)
   Genes: fig_511145_12_peg_2676_b2574_VBIEscCol129921_2676_

121. Biotin synthase (ala-L producing)
   L-Cysteine + Dethiobiotin → L-Alanine + Biotin + 2 H+  (cytosol)
   Genes: fig_511145_12_peg_801_b0775_VBIEscCol129921_0801_

122. Biotin synthase, EC 2.8.1.6
   S-Adenosyl-L-methionine + Dethiobiotin + Sulfur → Biotin + 5'-Deoxyadenosine + H+ + L-Methionine  (cytosol)
   Genes: fig_511145_12_peg_801_b0775_VBIEscCol129921_0801_

123. Cobinamide adenyltransferase, EC 2.5.1.17
   ATP + Cobinamide + H+ ⇌ Adenosyl cobinamide + Inorganic triphosphate  (cytosol)
   Genes: fig_511145_12_peg_1319_b1270_VBIEscCol129921_1319_

124. Cob(I)alamin adenosyltransferase, EC 2.5.1.17
   ATP + Cob(I)alamin + H+ ⇌ Adenosylcobalamin + Inorganic triphosphate  (cytosol)
   Genes: fig_511145_12_peg_1319_b1270_VBIEscCol129921_1319_

125. Cobinamide adenyltransferase
   ATP + Cobinamide + H2O → Adenosyl cobinamide + Phosphate + Diphosphate  (cytosol)
   Genes: fig_511145_12_peg_1319_b1270_VBIEscCol129921_1319_

126. Cob(I)alamin adenosyltransferase, EC 2.5.1.17
   ATP + Cob(I)alamin + H2O → Adenosylcobalamin + Phosphate + Diphosphate  (cytosol)
   Genes: fig_511145_12_peg_1319_b1270_VBIEscCol129921_1319_

127. Chorismate pyruvate lyase, EC 4.1.3.40
   Chorismate → 4-Hydroxybenzoate + Pyruvate  (cytosol)
   Genes: fig_511145_12_peg_4156_b4039_VBIEscCol129921_4156_

128. Cyclic pyranopterin monophosphate synthase, EC 4.1.99.18
   GTP + H2O → Cyclic pyranopterin monophosphate + Diphosphate  (cytosol)
   Genes: fig_511145_12_peg_807_b0781_VBIEscCol129921_0807_ and fig_511145_12_peg_809_b0783_VBIEscCol129921_0809_

129. 3,4-Dihydroxy-2-butanone-4-phosphate synthase, EC 4.1.99.12
   D-Ribulose 5-phosphate → 3,4-dihydroxy-2-butanone 4-phosphate + Formate + H+  (cytosol)
   Genes: fig_511145_12_peg_3134_b3041_VBIEscCol129921_3134_

130. Riboflavin synthase, EC 2.5.1.78, 2.5.1.9
   4-(1-D-Ribitylamino)-5-aminouracil + 3,4-dihydroxy-2-butanone 4-phosphate → 6,7-Dimethyl-8-(1-D-ribityl)lumazine + 2 H2O + Phosphate  (cytosol)
   Genes: fig_511145_12_peg_1735_b1662_VBIEscCol129921_1735_

131. Riboflavin synthase, EC 2.5.1.9
   2 6,7-Dimethyl-8-(1-D-ribityl)lumazine → 4-(1-D-Ribitylamino)-5-aminouracil + Riboflavin  (cytosol)
   Genes: fig_511145_12_peg_431_b0415_VBIEscCol129921_0431_

132. Flavin reductase, EC 1.5.1.30, 1.5.1.41
   H+ + NADPH + Riboflavin → NADP+ + Reduced riboflavin  (cytosol)
   Genes: fig_511145_12_peg_2862_b2764_VBIEscCol129921_2862_ or fig_511145_12_peg_3958_b3844_VBIEscCol129921_3958_ or (fig_511145_12_peg_2861_b2763_VBIEscCol129921_2861_ and fig_511145_12_peg_2862_b2764_VBIEscCol129921_2862_)

133. Flavin reductase (NAD), EC 1.5.1.36, 1.5.1.41
   H+ + NADH + Riboflavin → NAD+ + Reduced riboflavin  (cytosol)
   Genes: fig_511145_12_peg_3958_b3844_VBIEscCol129921_3958_

134. Riboflavin kinase, EC 2.7.1.26
   ATP + Riboflavin → ADP + FMN + H+  (cytosol)
   Genes: fig_511145_12_peg_22_b0025_VBIEscCol129921_0022_

135. FMN adenylyltransferase, EC 2.7.7.2
   ATP + FMN + H+ → FAD + Diphosphate  (cytosol)
   Genes: fig_511145_12_peg_22_b0025_VBIEscCol129921_0022_

136. FMN reductase, EC 1.5.1.-, 1.5.1.36, 1.5.1.39
   FMN + H+ + NADH → Reduced FMN + NAD+  (cytosol)
   Genes: fig_511145_12_peg_1721_b1650_VBIEscCol129921_1721_ or fig_511145_12_peg_3836_b3713_VBIEscCol129921_3836_ or fig_511145_12_peg_3958_b3844_VBIEscCol129921_3958_ or fig_511145_12_peg_971_b0937_VBIEscCol129921_0971_

137. FMN reductase, EC 1.5.1.-, 1.5.1.38, 1.5.1.39
   FMN + H+ + NADPH → Reduced FMN + NADP+  (cytosol)
   Genes: fig_511145_12_peg_2862_b2764_VBIEscCol129921_2862_ or fig_511145_12_peg_3836_b3713_VBIEscCol129921_3836_ or fig_511145_12_peg_3958_b3844_VBIEscCol129921_3958_ or fig_511145_12_peg_971_b0937_VBIEscCol129921_0971_ or (fig_511145_12_peg_2861_b2763_VBIEscCol129921_2861_ and fig_511145_12_peg_2862_b2764_VBIEscCol129921_2862_)

138. 2,3-dihydroxybenzoylserine hydrolase
   2,3-dihydroxybenzoylserine + H2O → 2,3-Dihydroxybenzoate + L-Serine  (cytosol)

139. 2,3-dihydro-2,3-dihydroxybenzoate dehydrogenase, EC 1.3.1.28
   2,3-Dihydro-2,3-dihydroxybenzoate + NAD+ ⇌ 2,3-Dihydroxybenzoate + H+ + NADH  (cytosol)
   Genes: fig_511145_12_peg_624_b0596_VBIEscCol129921_0624_

140. 2,3-dihydroxybenzoate adenylate synthase, EC 2.7.7.58
   2,3-Dihydroxybenzoate + ATP + H+ → (2,3-Dihydroxybenzoyl)adenylate + Diphosphate  (cytosol)
   Genes: fig_511145_12_peg_622_b0594_VBIEscCol129921_0622_

141. Enterochelin synthase
   3 (2,3-Dihydroxybenzoyl)adenylate + 3 L-seryl-AMP → 6 AMP + Enterochelin + 9 H+  (cytosol)
   Genes: fig_511145_12_peg_4066_VBIEscCol129921_4066_ or fig_511145_12_peg_608_b0583_VBIEscCol129921_0608_

142. (L-seryl)adenylate synthase
   ATP + H+ + L-Serine ⇌ Diphosphate + L-seryl-AMP  (cytosol)
   Genes: fig_511145_12_peg_613_b0586_VBIEscCol129921_0613_

143. 1-Deoxy-D-xylulose kinase, EC 2.7.1
   ATP + 1-deoxy-D-xylulose → ADP + 1-deoxy-D-xylulose 5-phosphate + H+  (cytosol)
   Genes: fig_511145_12_peg_3679_b3564_VBIEscCol129921_3679_

144. Erythrose 4-phosphate dehydrogenase, EC 1.2.1.72
   D-Erythrose 4-phosphate + H2O + NAD+ ⇌ 4-Phospho-D-erythronate + 2 H+ + NADH  (cytosol)
   Genes: fig_511145_12_peg_1852_b1779_VBIEscCol129921_1852_ or fig_511145_12_peg_3022_b2927_VBIEscCol129921_3022_

145. Erythronate 4-phosphate (4per) dehydrogenase, EC 1.1.1.290
   4-Phospho-D-erythronate + NAD+ ⇌ H+ + NADH + 2-Oxo-3-hydroxy-4-phosphobutanoate  (cytosol)
   Genes: fig_511145_12_peg_2416_b2320_VBIEscCol129921_2416_

146. FAD reductase, EC 1.5.1.36, 1.5.1.37, 1.5.1.45
   FAD + H+ + NADH → FADH2 + NAD+  (cytosol)
   Genes: fig_511145_12_peg_2181_b2104_VBIEscCol129921_2181_ or fig_511145_12_peg_3958_b3844_VBIEscCol129921_3958_

147. FAD reductase, EC 1.5.1.30, 1.5.1.45
   FAD + H+ + NADPH → FADH2 + NADP+  (cytosol)
   Genes: fig_511145_12_peg_2862_b2764_VBIEscCol129921_2862_ or (fig_511145_12_peg_2861_b2763_VBIEscCol129921_2861_ and fig_511145_12_peg_2862_b2764_VBIEscCol129921_2862_)

148. GDP diphosphokinase, EC 2.7.6.5
   ATP + GDP → AMP + H+ + Guanosine 3',5'-bis(diphosphate)  (cytosol)
   Genes: fig_511145_12_peg_2884_b2784_VBIEscCol129921_2884_ or fig_511145_12_peg_3770_b3650_VBIEscCol129921_3770_

149. Guanosine-3',5'-bis(diphosphate) 3'-diphosphatase, EC 3.1.7.2
   H2O + Guanosine 3',5'-bis(diphosphate) → GDP + Diphosphate  (cytosol)
   Genes: fig_511145_12_peg_3770_b3650_VBIEscCol129921_3770_

150. Glutathione hydralase (periplasmic), EC 3.4.19, 3.4.19.13
   Reduced glutathione + H2O → Cys-Gly + L-Glutamate  (periplasm)
   Genes: fig_511145_12_peg_3544_b3447_VBIEscCol129921_3544_

151. GTP cyclohydrolase I, EC 3.5.4.16
   GTP + H2O → 2-Amino-4-hydroxy-6-(erythro-1,2,3-trihydroxypropyl)dihydropteridine triphosphate + Formate + H+  (cytosol)
   Genes: fig_511145_12_peg_2237_b2153_VBIEscCol129921_2237_

152. Dihydroneopterin triphosphate pyrophosphatase, EC 3.6.1.67
   2-Amino-4-hydroxy-6-(erythro-1,2,3-trihydroxypropyl)dihydropteridine triphosphate + H2O → Dihydroneopterin monophosphate + H+ + Diphosphate  (cytosol)
   Genes: fig_511145_12_peg_103_b0099_VBIEscCol129921_0103_ or fig_511145_12_peg_1944_b1865_VBIEscCol129921_1944_ or fig_511145_12_peg_2928_b2830_VBIEscCol129921_2928_ or fig_511145_12_peg_3938_b3822_VBIEscCol129921_3938_

153. Dihydroneopterin monophosphate dephosphorylase, EC 3.6.1, 3.6.1.-
   Dihydroneopterin monophosphate + H2O → Dihydroneopterin + Phosphate  (cytosol)
   Genes: fig_511145_12_peg_2928_b2830_VBIEscCol129921_2928_ or fig_511145_12_peg_3938_b3822_VBIEscCol129921_3938_

154. Dihydroneopterin aldolase reversible, EC 4.1.2.25
   Dihydroneopterin ⇌ 6-hydroxymethyl dihydropterin + Glycolaldehyde  (cytosol)
   Genes: fig_511145_12_peg_3151_b3058_VBIEscCol129921_3151_

155. 6-hydroxymethyl-dihydropterin pyrophosphokinase, EC 2.7.6.3
   6-hydroxymethyl dihydropterin + ATP → 6-hydroxymethyl-dihydropterin pyrophosphate + AMP + H+  (cytosol)
   Genes: fig_511145_12_peg_147_b0142_VBIEscCol129921_0147_

156. GTP cyclohydrolase II (25drapp), EC 3.5.4.25
   GTP + 3 H2O → 2,5-Diamino-6-(ribosylamino)-4-(3H)-pyrimidinone 5'-phosphate + Formate + 2 H+ + Diphosphate  (cytosol)
   Genes: fig_511145_12_peg_1328_b1277_VBIEscCol129921_1328_

157. Diaminohydroxyphosphoribosylaminopryrimidine deaminase (25drapp), EC 3.5.4.26
   2,5-Diamino-6-(ribosylamino)-4-(3H)-pyrimidinone 5'-phosphate + H2O + H+ → 5-Amino-6-(5'-phosphoribosylamino)uracil + Ammonium  (cytosol)
   Genes: fig_511145_12_peg_430_b0414_VBIEscCol129921_0430_

158. 5-amino-6-(5-phosphoribosylamino)uracil reductase, EC 1.1.1.193
   5-Amino-6-(5'-phosphoribosylamino)uracil + H+ + NADPH → 5-Amino-6-(5'-phosphoribitylamino)uracil + NADP+  (cytosol)
   Genes: fig_511145_12_peg_430_b0414_VBIEscCol129921_0430_

159. Pyrimidine phosphatase, EC 3.1.3.-, 3.1.3.104
   5-Amino-6-(5'-phosphoribitylamino)uracil + H2O → 4-(1-D-Ribitylamino)-5-aminouracil + Phosphate  (cytosol)
   Genes: fig_511145_12_peg_4129_b4016_VBIEscCol129921_4129_

160. GTP diphosphokinase, EC 2.7.6.5
   ATP + GTP → AMP + Guanosine 3'-diphosphate 5'-triphosphate + H+  (cytosol)
   Genes: fig_511145_12_peg_2884_b2784_VBIEscCol129921_2884_

161. Guanosine 3'-diphosphate 5'-triphosphate 3'-diphosphatase, EC 3.1.7.2
   Guanosine 3'-diphosphate 5'-triphosphate + H2O → GTP + Diphosphate  (cytosol)
   Genes: fig_511145_12_peg_3770_b3650_VBIEscCol129921_3770_

162. Guanosine-5'-triphosphate,3'-diphosphate diphosphatase, EC 3.6.1.11, 3.6.1.40
   Guanosine 3'-diphosphate 5'-triphosphate + H2O → H+ + Phosphate + Guanosine 3',5'-bis(diphosphate)  (cytosol)
   Genes: fig_511145_12_peg_3894_b3779_VBIEscCol129921_3894_

163. Hydroxyethylthiazole kinase, EC 2.7.1.50
   4-Methyl-5-(2-hydroxyethyl)-thiazole + ATP → 4-Methyl-5-(2-phosphoethyl)-thiazole + ADP + H+  (cytosol)
   Genes: fig_511145_12_peg_2181_b2104_VBIEscCol129921_2181_

164. Hydroxymethylpyrimidine kinase (ATP), EC 2.7.1.49
   4-Amino-5-hydroxymethyl-2-methylpyrimidine + ATP → 4-Amino-2-methyl-5-phosphomethylpyrimidine + ADP + H+  (cytosol)
   Genes: fig_511145_12_peg_2180_b2103_VBIEscCol129921_2180_ or fig_511145_12_peg_2512_b2418_VBIEscCol129921_2512_

165. Isochorismate synthase, EC 5.4.4.2
   Chorismate ⇌ Isochorismate  (cytosol)
   Genes: fig_511145_12_peg_2358_b2265_VBIEscCol129921_2358_ or fig_511145_12_peg_621_b0593_VBIEscCol129921_0621_

166. Isochorismatase, EC 3.3.2.1
   H2O + Isochorismate → 2,3-Dihydro-2,3-dihydroxybenzoate + Pyruvate  (cytosol)
   Genes: fig_511145_12_peg_623_b0595_VBIEscCol129921_0623_

167. Lipoate-ATP adenylate transferase, EC 2.7.7.63, 6.3.1.20
   ATP + Lipoate → Lipoyl-AMP + Diphosphate  (cytosol)
   Genes: fig_511145_12_peg_4534_b4386_VBIEscCol129921_4534_

168. Lipoyl-adenylate protein ligase
   Lipoyl-AMP → AMP + Lipoate (protein bound)  (cytosol)
   Genes: fig_511145_12_peg_4534_b4386_VBIEscCol129921_4534_

169. Lipoyl(octanoyl) transferase
   H+ + Octanoyl-ACP (n-C8:0ACP) → Acyl carrier protein + Octanoate (protein bound)  (cytosol)
   Genes: fig_511145_12_peg_660_b0630_VBIEscCol129921_0660_

170. 3-methyl-2-oxobutanoate hydroxymethyltransferase, EC 2.1.2.11
   3-Methyl-2-oxobutanoate + H2O + 5,10-Methylenetetrahydrofolate → 2-Dehydropantoate + 5,6,7,8-Tetrahydrofolate  (cytosol)
   Genes: fig_511145_12_peg_138_b0134_VBIEscCol129921_0138_

171. 2-dehydropantoate 2-reductase, EC 1.1.1.169
   2-Dehydropantoate + H+ + NADPH → NADP+ + (R)-Pantoate  (cytosol)
   Genes: fig_511145_12_peg_3891_b3774_VBIEscCol129921_3891_ or fig_511145_12_peg_442_b0425_VBIEscCol129921_0442_

172. NAD diphosphatase, EC 3.6.1.22, 3.6.1.9
   H2O + NAD+ → AMP + 2 H+ + NMN  (cytosol)
   Genes: fig_511145_12_peg_2505_b2411_VBIEscCol129921_2505_ or fig_511145_12_peg_4110_b3996_VBIEscCol129921_4110_

173. Nicotinamide-nucleotide adenylyltransferase, EC 2.7.7.1, 2.7.7.18
   ATP + H+ + NMN → NAD+ + Diphosphate  (cytosol)
   Genes: fig_511145_12_peg_4538_b4390_VBIEscCol129921_4538_ or fig_511145_12_peg_670_b0639_VBIEscCol129921_0670_

174. NAD kinase, EC 2.7.1.23
   ATP + NAD+ → ADP + H+ + NADP+  (cytosol)
   Genes: fig_511145_12_peg_2713_b2615_VBIEscCol129921_2713_

175. NAD nucleosidase, EC 3.2.2.5, 3.2.2.6, 3.5.1.-
   H2O + NAD+ → ADPribose + H+ + Nicotinamide  (cytosol)

176. Nicotinamidase, EC 3.5.1.19
   H2O + Nicotinamide → Nicotinate + Ammonium  (cytosol)
   Genes: fig_511145_12_peg_1841_b1768_VBIEscCol129921_1841_ or fig_511145_12_peg_927_b0897_VBIEscCol129921_0927_

177. Nicotinic acid mononucleotide pyrophosphorylase, EC 6.3.4.21
   ATP + H2O + Nicotinate + 5-Phospho-alpha-D-ribose 1-diphosphate → ADP + Nicotinate D-ribonucleotide + Phosphate + Diphosphate  (cytosol)
   Genes: fig_511145_12_peg_964_b0931_VBIEscCol129921_0964_

178. NAD synthase (nh3), EC 6.3.1.5, 6.3.5.1
   ATP + Deamino-NAD+ + Ammonium → AMP + H+ + NAD+ + Diphosphate  (cytosol)
   Genes: fig_511145_12_peg_1812_b1740_VBIEscCol129921_1812_

179. Nmn hydrolysis, EC 3.1.3.-, 3.1.3.5
   H2O + NMN → Phosphate + N Ribosylnicotinamide  (extracellular space)
   Genes: fig_511145_12_peg_2861_b2763_VBIEscCol129921_2861_ or fig_511145_12_peg_2863_b2765_VBIEscCol129921_2863_

180. Octanoate non-lipoylated apo domain ligase
   ATP + H+ + Octanoate (n-C8:0) → AMP + Octanoate (protein bound) + Diphosphate  (cytosol)
   Genes: fig_511145_12_peg_4534_b4386_VBIEscCol129921_4534_

181. Ribosylnicotinamide kinase, EC 2.7.1.22
   ATP + N Ribosylnicotinamide → ADP + H+ + NMN  (cytosol)
   Genes: fig_511145_12_peg_4538_b4390_VBIEscCol129921_4538_ or fig_511145_12_peg_496_b0476_VBIEscCol129921_0496_

182. Thiamine kinase, EC 2.7.1.89
   ATP + Thiamin → ADP + H+ + Thiamin monophosphate  (cytosol)
   Genes: fig_511145_12_peg_1150_b1106_VBIEscCol129921_1150_

183. Tyrosine lyase, EC 4.1.99.19
   S-Adenosyl-L-methionine + NADPH + L-Tyrosine → P-Cresol + 5'-Deoxyadenosine + Dehydroglycine + H+ + L-Methionine + NADP+  (cytosol)
   Genes: fig_511145_12_peg_4104_b3991_VBIEscCol129921_4104_

Subsystem: Cofactor and Prosthetic Group Biosynthesis